Pelethenecus_faecipullorum_corn_gapFilled_adapted (ParkinsonLab/Chicken_microbiome): glycine betaine degradation III
Organism: an organism or community that the file does not name
3 reactions and 1 gene.

- L-Serine => NH3 + Pyruvate in the cytosol. L-serine ammonia-lyase (EC 4.3.1.17, 4.2.1.13), encoded by k141_95_32512_33678.
- L-Serine <=> H2O + Dehydroalanine in the cytosol. L-Serine hydro-lyase (deaminating) (EC 4.3.1.17, 4.2.1.13), encoded by k141_95_32512_33678.
- H2O + Dehydroalanine => NH3 + Pyruvate in the cytosol. 2-Aminoacrylate aminohydrolase (EC 4.3.1.17, 4.2.1.13), encoded by k141_95_32512_33678.